Transport in an organism or community that the file does not name (part 58 of 103)
Subsystem of modelKMX_Insulin (edkerk/pcSecYeastSpecies), a genome-scale metabolic model of an organism or community that the file does not name. It holds 21468 reactions and 269 genes.
The model file names no subsystems; reactions are grouped by the subsystem or pathway that their identifiers have in BiGG, VMH, KEGG or MetaCyc, so a group may be only a fragment of its pathway.

reaction | equation | compartment | EC | gene rule | PMID
r_0177_10_complex_formation | KLMA_40417_folding [cell envelope] → r 0177 10 complex [cytoplasm] | several | - | - | -
KLMA_40419_Post_translation_PSTA_sec_BIP_NEFS_complex | 8 ATP [cytoplasm] + 8 H2O [cytoplasm] + KLMA 40419 translocate 3 [cytoplasm] → 8 H+ [cytoplasm] + 8 ADP [cytoplasm] + 8 phosphate [cytoplasm] + KLMA_40419 [endoplasmic reticulum] | several | - | - | -
KLMA_40419_Survaliancecplx formation of misfoled protein_Yos9p_Hrd1p_Hrd3p | 8 Ubiquitin for Transfer [cytoplasm] + KLMA_40419_misf_G5 [endoplasmic reticulum] → 8 Ubiquitin [cytoplasm] + KLMA 40419 misf G6 [cytoplasm] | several | - | - | -
KLMA 40419 mature LDSV Arf1p Sec3p Sec5p Sec6p Sec8p Sec10p Sec15p Exo70p Exo84p Sec4p Chc1p Clc1p | H2O [cytoplasm] + GTP [cytoplasm] + KLMA 40419 mature[Golgi] [Golgi] → H+ [cytoplasm] + phosphate [cytoplasm] + GDP [cytoplasm] + KLMA_40419_folding [cell envelope] | several | - | - | -
r_1328_complex_formation | KLMA_40419_folding [cell envelope] → r 1328 complex [cytoplasm] | several | - | - | -
r_1353_1_complex_formation | KLMA_40419_folding [cell envelope] → r 1353 1 complex [cytoplasm] | several | - | - | -
KLMA_40436 Signal peptidase | H2O [cytoplasm] + KLMA 40436 translocate 3 [cytoplasm] → KLMA_40436 [endoplasmic reticulum] + KLMA_40436_sp [endoplasmic reticulum] | several | - | - | -
KLMA_40436_OG_EROG_Pmt2p_Pmt5p_Pmt1p_Pmt6p_Pmt4p_Pmt3p_complex ER O-glycosylation | dolichyl D-mannosyl phosphate [endoplasmic reticulum] + KLMA_40436 [endoplasmic reticulum] → dolichyl phosphate[endoplasmic reticulum] + KLMA_40436_OG_M1 [endoplasmic reticulum] | several | - | - | -
KLMA_40436_OG_M1_ERNG_NG_OSTC_complex ER N-glycosylation | Glucose(3)Mannose(9)GlucoseNAc(2)-PP-dolichol [endoplasmic reticulum] + KLMA_40436_OG_M1 [endoplasmic reticulum] → dolichyl phosphate[endoplasmic reticulum] + KLMA_40436_OG_M1_G3M9 [endoplasmic reticulum] | several | - | - | -
KLMA_40436_export sp to cytosol | KLMA_40436_sp [endoplasmic reticulum] → KLMA 40436 sp [cytoplasm] | several | - | - | -
KLMA_40436_OG_M1_M9_Survaliancecplx formation of misfoled protein_Yos9p_Hrd1p_Hrd3p | 8 Ubiquitin for Transfer [cytoplasm] + KLMA_40436_OG_M1_M9_misf_G5 [endoplasmic reticulum] → 8 Ubiquitin [cytoplasm] + KLMA 40436 OG M1 M9 misf G6 [cytoplasm] | several | - | - | -
KLMA 40436 OG M1 M9 ERAD sec Dsk2p Rad23p Png1p Uba1p complex | KLMA 40436 OG M1 M9 misf G6 [cytoplasm] → 2 N-acetyl-alpha-D-glucosamine 1-phosphate [cytoplasm] + 8 D-mannose [endoplasmic reticulum] + KLMA 40436 misfolding [cytoplasm] | several | - | - | -
KLMA 40436 OG M1 M8 GNG G4 GOG G2 mature LDSV Arf1p Sec3p Sec5p Sec6p Sec8p Sec10p Sec15p Exo70p Exo84p Sec4p Chc1p Clc1p | H2O [cytoplasm] + GTP [cytoplasm] + KLMA 40436 OG M1 M8 GNG G4 GOG G2 mature[Golgi] [Golgi] → H+ [cytoplasm] + phosphate [cytoplasm] + GDP [cytoplasm] + KLMA_40436_folding [cell envelope] | several | - | - | -
r_0321_complex_formation | KLMA_40436_folding [cell envelope] → r 0321 complex [cytoplasm] | several | - | - | -
KLMA_40445 Signal peptidase | H2O [cytoplasm] + KLMA 40445 translocate 3 [cytoplasm] → KLMA_40445 [endoplasmic reticulum] + KLMA_40445_sp [endoplasmic reticulum] | several | - | - | -
KLMA_40445_ERNG_NG_OSTC_complex ER N-glycosylation | 6 Glucose(3)Mannose(9)GlucoseNAc(2)-PP-dolichol [endoplasmic reticulum] + KLMA_40445 [endoplasmic reticulum] → 6 dolichyl phosphate[endoplasmic reticulum] + KLMA_40445_G3M9 [endoplasmic reticulum] | several | - | - | -
KLMA_40445_export sp to cytosol | KLMA_40445_sp [endoplasmic reticulum] → KLMA 40445 sp [cytoplasm] | several | - | - | -
KLMA 40445 M9 ERADM sec Sbh1p Sss1p Ssh1p Cdc48p Ubx2p Ufd1p Npl4p complex | 8 Ubiquitin for Transfer [cytoplasm] + KLMA_40445_M9_misf_G5 [endoplasmic reticulum] → 8 Ubiquitin [cytoplasm] + KLMA 40445 M9 misf G6 [cytoplasm] | several | - | - | -
KLMA 40445 M9 ERAD sec Dsk2p Rad23p Png1p Uba1p complex | KLMA 40445 M9 misf G6 [cytoplasm] → 12 N-acetyl-alpha-D-glucosamine 1-phosphate [cytoplasm] + 42 D-mannose [endoplasmic reticulum] + KLMA 40445 misfolding [cytoplasm] | several | - | - | -
KLMA 40445 M8 GNG G4 mature GLER COPI formation Arf1p Gea1p Gea2p Rer1p Erd2p Cop1p Sec26p Sec27p Sec21p Ret2p Sec28p Ret3p | 2 H2O [cytoplasm] + 2 GTP [cytoplasm] + KLMA 40445 M8 GNG G4 mature[Golgi] [Golgi] → 2 H+ [cytoplasm] + 2 phosphate [cytoplasm] + 2 GDP [cytoplasm] + KLMA 40445 M8 GNG G4 mature COPI G1 [cytoplasm] | several | - | - | -
KLMA 40445 M8 GNG G4 mature GLER COPI uncoating and fission Rer1p Ret2p Cop1p Sec27p Sec21p Bet1p | KLMA 40445 M8 GNG G4 mature COPI G1 [cytoplasm] → KLMA_40445_mature [endoplasmic reticulum] | several | - | - | -
KLMA_40445_M8_GNG_G4_mature_GLER3_final demand | KLMA_40445_mature [endoplasmic reticulum] → KLMA_40445_folding [endoplasmic reticulum membrane] | several | - | - | -
r_1059_complex_formation | KLMA_40445_folding [endoplasmic reticulum membrane] → r 1059 complex [cytoplasm] | several | - | - | -
KLMA_40459 Signal peptidase | H2O [cytoplasm] + KLMA 40459 translocate 3 [cytoplasm] → KLMA_40459 [endoplasmic reticulum] + KLMA_40459_sp [endoplasmic reticulum] | several | - | - | -
KLMA_40459_export sp to cytosol | KLMA_40459_sp [endoplasmic reticulum] → KLMA 40459 sp [cytoplasm] | several | - | - | -
KLMA_40459_ERADM_sec_Sbh1p_Sss1p_Ssh1p_Cdc48p_Ubx2p_Ufd1p_Npl4p_complex | 8 Ubiquitin for Transfer [cytoplasm] + KLMA_40459_misf_G5 [endoplasmic reticulum] → 8 Ubiquitin [cytoplasm] + KLMA 40459 misf G6 [cytoplasm] | several | - | - | -
KLMA 40459 mature GLER COPI formation Arf1p Gea1p Gea2p Rer1p Erd2p Cop1p Sec26p Sec27p Sec21p Ret2p Sec28p Ret3p | 2 H2O [cytoplasm] + 2 GTP [cytoplasm] + KLMA 40459 mature[Golgi] [Golgi] → 2 H+ [cytoplasm] + 2 phosphate [cytoplasm] + 2 GDP [cytoplasm] + KLMA 40459 mature COPI G1 [cytoplasm] | several | - | - | -
KLMA 40459 mature GLER COPI uncoating and fission Rer1p Ret2p Cop1p Sec27p Sec21p Bet1p | KLMA 40459 mature COPI G1 [cytoplasm] → KLMA_40459_mature [endoplasmic reticulum] | several | - | - | -
KLMA_40459_mature_GLER3_final demand | KLMA_40459_mature [endoplasmic reticulum] → KLMA_40459_folding [endoplasmic reticulum membrane] | several | - | - | -
r_1223_20_complex_formation | KLMA_40459_folding [endoplasmic reticulum membrane] → r 1223 20 complex [cytoplasm] | several | - | - | -
r_1225_20_complex_formation | KLMA_40459_folding [endoplasmic reticulum membrane] → r 1225 20 complex [cytoplasm] | several | - | - | -
r_1227_19_complex_formation | KLMA_40459_folding [endoplasmic reticulum membrane] → r 1227 19 complex [cytoplasm] | several | - | - | -
r_1229_19_complex_formation | KLMA_40459_folding [endoplasmic reticulum membrane] → r 1229 19 complex [cytoplasm] | several | - | - | -
r_1231_19_complex_formation | KLMA_40459_folding [endoplasmic reticulum membrane] → r 1231 19 complex [cytoplasm] | several | - | - | -
r_1280_19_complex_formation | KLMA_40459_folding [endoplasmic reticulum membrane] → r 1280 19 complex [cytoplasm] | several | - | - | -
r_1287_19_complex_formation | KLMA_40459_folding [endoplasmic reticulum membrane] → r 1287 19 complex [cytoplasm] | several | - | - | -
r_1290_19_complex_formation | KLMA_40459_folding [endoplasmic reticulum membrane] → r 1290 19 complex [cytoplasm] | several | - | - | -
r_1300_18_complex_formation | KLMA_40459_folding [endoplasmic reticulum membrane] → r 1300 18 complex [cytoplasm] | several | - | - | -
r_1302_19_complex_formation | KLMA_40459_folding [endoplasmic reticulum membrane] → r 1302 19 complex [cytoplasm] | several | - | - | -
KLMA_40467 Signal peptidase | H2O [cytoplasm] + KLMA 40467 translocate 3 [cytoplasm] → KLMA_40467 [endoplasmic reticulum] + KLMA_40467_sp [endoplasmic reticulum] | several | - | - | -
KLMA_40467_export sp to cytosol | KLMA_40467_sp [endoplasmic reticulum] → KLMA 40467 sp [cytoplasm] | several | - | - | -
KLMA_40467_Survaliancecplx formation of misfoled protein_Yos9p_Hrd1p_Hrd3p | 8 Ubiquitin for Transfer [cytoplasm] + KLMA_40467_misf_G5 [endoplasmic reticulum] → 8 Ubiquitin [cytoplasm] + KLMA 40467 misf G6 [cytoplasm] | several | - | - | -
KLMA 40467 mature transportFromGolgiToOthercompartment | KLMA 40467 mature[Golgi] [Golgi] → KLMA 40467 folding [mitochondrion] | several | - | - | -
r_0175_7_complex_formation | KLMA 40467 folding [mitochondrion] → r 0175 7 complex [cytoplasm] | several | - | - | -
KLMA_40468 Signal peptidase | H2O [cytoplasm] + KLMA 40468 translocate 3 [cytoplasm] → KLMA_40468 [endoplasmic reticulum] + KLMA_40468_sp [endoplasmic reticulum] | several | - | - | -
KLMA_40468_export sp to cytosol | KLMA_40468_sp [endoplasmic reticulum] → KLMA 40468 sp [cytoplasm] | several | - | - | -
KLMA_40468_Survaliancecplx formation of misfoled protein_Yos9p_Hrd1p_Hrd3p | 8 Ubiquitin for Transfer [cytoplasm] + KLMA_40468_misf_G5 [endoplasmic reticulum] → 8 Ubiquitin [cytoplasm] + KLMA 40468 misf G6 [cytoplasm] | several | - | - | -
KLMA 40468 mature LDSV Arf1p Sec3p Sec5p Sec6p Sec8p Sec10p Sec15p Exo70p Exo84p Sec4p Chc1p Clc1p | H2O [cytoplasm] + GTP [cytoplasm] + KLMA 40468 mature[Golgi] [Golgi] → H+ [cytoplasm] + phosphate [cytoplasm] + GDP [cytoplasm] + KLMA_40468_folding [cell envelope] | several | - | - | -
r_0175_6_complex_formation | KLMA_40468_folding [cell envelope] → r 0175 6 complex [cytoplasm] | several | - | - | -
Importing KLMA_40470 into m | KLMA 40470 peptide [cytoplasm] → KLMA 40470 peptide [mitochondrion] | several | - | - | -
export KLMA_40470 subunit from m | KLMA 40470 subunit [mitochondrion] → KLMA 40470 subunit [cytoplasm] | several | - | - | -
KLMA_40471 Signal peptidase | H2O [cytoplasm] + KLMA 40471 translocate 3 [cytoplasm] → KLMA_40471 [endoplasmic reticulum] + KLMA_40471_sp [endoplasmic reticulum] | several | - | - | -
KLMA_40471_export sp to cytosol | KLMA_40471_sp [endoplasmic reticulum] → KLMA 40471 sp [cytoplasm] | several | - | - | -
KLMA 40471 GPI G6 M9 ERADM sec Sbh1p Sss1p Ssh1p Cdc48p Ubx2p Ufd1p Npl4p complex | 8 Ubiquitin for Transfer [cytoplasm] + KLMA_40471_GPI_G6_M9_misf_G5 [endoplasmic reticulum] → 8 Ubiquitin [cytoplasm] + KLMA 40471 GPI G6 M9 misf G6 [cytoplasm] | several | - | - | -
KLMA 40471 GPI G6 M9 ERAD sec Dsk2p Rad23p Png1p Uba1p complex | KLMA 40471 GPI G6 M9 misf G6 [cytoplasm] → 2 N-acetyl-alpha-D-glucosamine 1-phosphate [cytoplasm] + 7 D-mannose [endoplasmic reticulum] + KLMA 40471 misfolding [cytoplasm] | several | - | - | -
KLMA 40471 GPI G6 M8 GNG G4 mature GLER COPI formation Arf1p Gea1p Gea2p Rer1p Erd2p Cop1p Sec26p Sec27p Sec21p Ret2p Sec28p Ret3p | 2 H2O [cytoplasm] + 2 GTP [cytoplasm] + KLMA 40471 GPI G6 M8 GNG G4 mature[Golgi] [Golgi] → 2 H+ [cytoplasm] + 2 phosphate [cytoplasm] + 2 GDP [cytoplasm] + KLMA 40471 GPI G6 M8 GNG G4 mature COPI G1 [cytoplasm] | several | - | - | -
KLMA 40471 GPI G6 M8 GNG G4 mature GLER COPI uncoating and fission Rer1p Ret2p Cop1p Sec27p Sec21p Bet1p | KLMA 40471 GPI G6 M8 GNG G4 mature COPI G1 [cytoplasm] → KLMA_40471_mature [endoplasmic reticulum] | several | - | - | -
KLMA_40486 Signal peptidase | H2O [cytoplasm] + KLMA 40486 translocate 3 [cytoplasm] → KLMA_40486 [endoplasmic reticulum] + KLMA_40486_sp [endoplasmic reticulum] | several | - | - | -
KLMA_40486_OG_EROG_Pmt2p_Pmt5p_Pmt1p_Pmt6p_Pmt4p_Pmt3p_complex ER O-glycosylation | dolichyl D-mannosyl phosphate [endoplasmic reticulum] + KLMA_40486 [endoplasmic reticulum] → dolichyl phosphate[endoplasmic reticulum] + KLMA_40486_OG_M1 [endoplasmic reticulum] | several | - | - | -
KLMA_40486_OG_M1_ERNG_NG_OSTC_complex ER N-glycosylation | Glucose(3)Mannose(9)GlucoseNAc(2)-PP-dolichol [endoplasmic reticulum] + KLMA_40486_OG_M1 [endoplasmic reticulum] → dolichyl phosphate[endoplasmic reticulum] + KLMA_40486_OG_M1_G3M9 [endoplasmic reticulum] | several | - | - | -
KLMA_40486_export sp to cytosol | KLMA_40486_sp [endoplasmic reticulum] → KLMA 40486 sp [cytoplasm] | several | - | - | -
KLMA 40486 OG M1 M9 ERADM sec Sbh1p Sss1p Ssh1p Cdc48p Ubx2p Ufd1p Npl4p complex | 8 Ubiquitin for Transfer [cytoplasm] + KLMA_40486_OG_M1_M9_misf_G5 [endoplasmic reticulum] → 8 Ubiquitin [cytoplasm] + KLMA 40486 OG M1 M9 misf G6 [cytoplasm] | several | - | - | -
KLMA 40486 OG M1 M9 ERAD sec Dsk2p Rad23p Png1p Uba1p complex | KLMA 40486 OG M1 M9 misf G6 [cytoplasm] → 2 N-acetyl-alpha-D-glucosamine 1-phosphate [cytoplasm] + 8 D-mannose [endoplasmic reticulum] + KLMA 40486 misfolding [cytoplasm] | several | - | - | -
KLMA 40486 OG M1 M8 GNG G4 GOG G2 mature GLER COPI formation Arf1p Gea1p Gea2p Rer1p Erd2p Cop1p Sec26p Sec27p Sec21p Ret2p Sec28p Ret3p | 2 H2O [cytoplasm] + 2 GTP [cytoplasm] + KLMA 40486 OG M1 M8 GNG G4 GOG G2 mature[Golgi] [Golgi] → 2 H+ [cytoplasm] + 2 phosphate [cytoplasm] + 2 GDP [cytoplasm] + KLMA 40486 OG M1 M8 GNG G4 GOG G2 mature COPI G1 [cytoplasm] | several | - | - | -
KLMA 40486 OG M1 M8 GNG G4 GOG G2 mature GLER COPI uncoating and fission Rer1p Ret2p Cop1p Sec27p Sec21p Bet1p | KLMA 40486 OG M1 M8 GNG G4 GOG G2 mature COPI G1 [cytoplasm] → KLMA_40486_mature [endoplasmic reticulum] | several | - | - | -
KLMA_40486_OG_M1_M8_GNG_G4_GOG_G2_mature_GLER3_final demand | KLMA_40486_mature [endoplasmic reticulum] → KLMA_40486_folding [endoplasmic reticulum membrane] | several | - | - | -
r_0908_3_fwd_complex_formation | KLMA_40486_folding [endoplasmic reticulum membrane] → r 0908 3 fwd complex [cytoplasm] | several | - | - | -
r_0908_3_rvs_complex_formation | KLMA_40486_folding [endoplasmic reticulum membrane] → r 0908 3 rvs complex [cytoplasm] | several | - | - | -
Importing KLMA_40488 into m | KLMA 40488 peptide [cytoplasm] → KLMA 40488 peptide [mitochondrion] | several | - | - | -
export KLMA_40488 subunit from m | KLMA 40488 subunit [mitochondrion] → KLMA 40488 subunit [cytoplasm] | several | - | - | -
KLMA_40491 Signal peptidase | H2O [cytoplasm] + KLMA 40491 translocate 3 [cytoplasm] → KLMA_40491 [endoplasmic reticulum] + KLMA_40491_sp [endoplasmic reticulum] | several | - | - | -
KLMA_40491_OG_EROG_Pmt2p_Pmt5p_Pmt1p_Pmt6p_Pmt4p_Pmt3p_complex ER O-glycosylation | dolichyl D-mannosyl phosphate [endoplasmic reticulum] + KLMA_40491 [endoplasmic reticulum] → dolichyl phosphate[endoplasmic reticulum] + KLMA_40491_OG_M1 [endoplasmic reticulum] | several | - | - | -
KLMA_40491_OG_M1_ERNG_NG_OSTC_complex ER N-glycosylation | 2 Glucose(3)Mannose(9)GlucoseNAc(2)-PP-dolichol [endoplasmic reticulum] + KLMA_40491_OG_M1 [endoplasmic reticulum] → 2 dolichyl phosphate[endoplasmic reticulum] + KLMA_40491_OG_M1_G3M9 [endoplasmic reticulum] | several | - | - | -
KLMA_40491_export sp to cytosol | KLMA_40491_sp [endoplasmic reticulum] → KLMA 40491 sp [cytoplasm] | several | - | - | -
KLMA_40491_OG_M1_M9_Survaliancecplx formation of misfoled protein_Yos9p_Hrd1p_Hrd3p | 8 Ubiquitin for Transfer [cytoplasm] + KLMA_40491_OG_M1_M9_misf_G5 [endoplasmic reticulum] → 8 Ubiquitin [cytoplasm] + KLMA 40491 OG M1 M9 misf G6 [cytoplasm] | several | - | - | -
KLMA 40491 OG M1 M9 ERAD sec Dsk2p Rad23p Png1p Uba1p complex | KLMA 40491 OG M1 M9 misf G6 [cytoplasm] → 4 N-acetyl-alpha-D-glucosamine 1-phosphate [cytoplasm] + 15 D-mannose [endoplasmic reticulum] + KLMA 40491 misfolding [cytoplasm] | several | - | - | -
KLMA 40491 OG M1 M8 GNG G4 GOG G2 mature transportFromGolgiToOthercompartment | KLMA 40491 OG M1 M8 GNG G4 GOG G2 mature[Golgi] [Golgi] → KLMA 40491 folding [cytoplasm] | several | - | - | -
KLMA_40509 Signal peptidase | H2O [cytoplasm] + KLMA 40509 translocate 3 [cytoplasm] → KLMA_40509 [endoplasmic reticulum] + KLMA_40509_sp [endoplasmic reticulum] | several | - | - | -
KLMA_40509_export sp to cytosol | KLMA_40509_sp [endoplasmic reticulum] → KLMA 40509 sp [cytoplasm] | several | - | - | -
KLMA_40509_DSB_OG_M1_M9_Survaliancecplx formation of misfoled protein_Yos9p_Hrd1p_Hrd3p | 8 Ubiquitin for Transfer [cytoplasm] + KLMA_40509_DSB_OG_M1_M9_misf_G5 [endoplasmic reticulum] → 8 Ubiquitin [cytoplasm] + KLMA 40509 DSB OG M1 M9 misf G6 [cytoplasm] | several | - | - | -
KLMA 40509 DSB OG M1 M9 ERAD sec Dsk2p Rad23p Png1p Uba1p complex | KLMA 40509 DSB OG M1 M9 misf G6 [cytoplasm] → 8 N-acetyl-alpha-D-glucosamine 1-phosphate [cytoplasm] + 29 D-mannose [endoplasmic reticulum] + KLMA 40509 misfolding [cytoplasm] | several | - | - | -
KLMA 40509 DSB OG M1 M8 GNG G4 GOG G2 mature GLER COPI formation Arf1p Gea1p Gea2p Rer1p Erd2p Cop1p Sec26p Sec27p Sec21p Ret2p Sec28p Ret3p | 2 H2O [cytoplasm] + 2 GTP [cytoplasm] + KLMA 40509 DSB OG M1 M8 GNG G4 GOG G2 mature[Golgi] [Golgi] → 2 H+ [cytoplasm] + 2 phosphate [cytoplasm] + 2 GDP [cytoplasm] + KLMA 40509 DSB OG M1 M8 GNG G4 GOG G2 mature COPI G1 [cytoplasm] | several | - | - | -
KLMA 40509 DSB OG M1 M8 GNG G4 GOG G2 mature GLER COPI uncoating and fission Rer1p Ret2p Cop1p Sec27p Sec21p Bet1p | KLMA 40509 DSB OG M1 M8 GNG G4 GOG G2 mature COPI G1 [cytoplasm] → KLMA_40509_mature [endoplasmic reticulum] | several | - | - | -
KLMA_40511 Signal peptidase | H2O [cytoplasm] + KLMA 40511 translocate 3 [cytoplasm] → KLMA_40511 [endoplasmic reticulum] + KLMA_40511_sp [endoplasmic reticulum] | several | - | - | -
KLMA_40511_OG_EROG_Pmt2p_Pmt5p_Pmt1p_Pmt6p_Pmt4p_Pmt3p_complex ER O-glycosylation | dolichyl D-mannosyl phosphate [endoplasmic reticulum] + KLMA_40511 [endoplasmic reticulum] → dolichyl phosphate[endoplasmic reticulum] + KLMA_40511_OG_M1 [endoplasmic reticulum] | several | - | - | -
KLMA_40511_export sp to cytosol | KLMA_40511_sp [endoplasmic reticulum] → KLMA 40511 sp [cytoplasm] | several | - | - | -
KLMA_40511_OG_M1_Survaliancecplx formation of misfoled protein_Yos9p_Hrd1p_Hrd3p | 8 Ubiquitin for Transfer [cytoplasm] + KLMA_40511_OG_M1_misf_G5 [endoplasmic reticulum] → 8 Ubiquitin [cytoplasm] + KLMA 40511 OG M1 misf G6 [cytoplasm] | several | - | - | -
KLMA 40511 OG M1 ERAD sec Dsk2p Rad23p Png1p Uba1p complex | KLMA 40511 OG M1 misf G6 [cytoplasm] → D-mannose [endoplasmic reticulum] + KLMA 40511 misfolding [cytoplasm] | several | - | - | -
KLMA 40511 OG M1 GOG G2 mature transportFromGolgiToOthercompartment | KLMA 40511 OG M1 GOG G2 mature[Golgi] [Golgi] → KLMA 40511 folding [mitochondrion] | several | - | - | -
r_0175_8_complex_formation | KLMA 40511 folding [mitochondrion] → r 0175 8 complex [cytoplasm] | several | - | - | -
r_1223_3_complex_formation | KLMA 40511 folding [mitochondrion] → r 1223 3 complex [cytoplasm] | several | - | - | -
r_1225_3_complex_formation | KLMA 40511 folding [mitochondrion] → r 1225 3 complex [cytoplasm] | several | - | - | -
r_1227_3_complex_formation | KLMA 40511 folding [mitochondrion] → r 1227 3 complex [cytoplasm] | several | - | - | -
r_1229_3_complex_formation | KLMA 40511 folding [mitochondrion] → r 1229 3 complex [cytoplasm] | several | - | - | -
r_1231_3_complex_formation | KLMA 40511 folding [mitochondrion] → r 1231 3 complex [cytoplasm] | several | - | - | -
r_1280_3_complex_formation | KLMA 40511 folding [mitochondrion] → r 1280 3 complex [cytoplasm] | several | - | - | -
r_1287_3_complex_formation | KLMA 40511 folding [mitochondrion] → r 1287 3 complex [cytoplasm] | several | - | - | -
r_1290_3_complex_formation | KLMA 40511 folding [mitochondrion] → r 1290 3 complex [cytoplasm] | several | - | - | -
r_1300_2_complex_formation | KLMA 40511 folding [mitochondrion] → r 1300 2 complex [cytoplasm] | several | - | - | -
r_1302_3_complex_formation | KLMA 40511 folding [mitochondrion] → r 1302 3 complex [cytoplasm] | several | - | - | -
KLMA_40528 Signal peptidase | H2O [cytoplasm] + KLMA 40528 translocate 3 [cytoplasm] → KLMA_40528 [endoplasmic reticulum] + KLMA_40528_sp [endoplasmic reticulum] | several | - | - | -
KLMA_40528_OG_EROG_Pmt2p_Pmt5p_Pmt1p_Pmt6p_Pmt4p_Pmt3p_complex ER O-glycosylation | dolichyl D-mannosyl phosphate [endoplasmic reticulum] + KLMA_40528 [endoplasmic reticulum] → dolichyl phosphate[endoplasmic reticulum] + KLMA_40528_OG_M1 [endoplasmic reticulum] | several | - | - | -
KLMA_40528_OG_M1_ERNG_NG_OSTC_complex ER N-glycosylation | Glucose(3)Mannose(9)GlucoseNAc(2)-PP-dolichol [endoplasmic reticulum] + KLMA_40528_OG_M1 [endoplasmic reticulum] → dolichyl phosphate[endoplasmic reticulum] + KLMA_40528_OG_M1_G3M9 [endoplasmic reticulum] | several | - | - | -
KLMA_40528_export sp to cytosol | KLMA_40528_sp [endoplasmic reticulum] → KLMA 40528 sp [cytoplasm] | several | - | - | -
KLMA_40528_OG_M1_M9_Survaliancecplx formation of misfoled protein_Yos9p_Hrd1p_Hrd3p | 8 Ubiquitin for Transfer [cytoplasm] + KLMA_40528_OG_M1_M9_misf_G5 [endoplasmic reticulum] → 8 Ubiquitin [cytoplasm] + KLMA 40528 OG M1 M9 misf G6 [cytoplasm] | several | - | - | -
KLMA 40528 OG M1 M9 ERAD sec Dsk2p Rad23p Png1p Uba1p complex | KLMA 40528 OG M1 M9 misf G6 [cytoplasm] → 2 N-acetyl-alpha-D-glucosamine 1-phosphate [cytoplasm] + 8 D-mannose [endoplasmic reticulum] + KLMA 40528 misfolding [cytoplasm] | several | - | - | -
KLMA 40528 OG M1 M8 GNG G4 GOG G2 mature transportFromGolgiToOthercompartment | KLMA 40528 OG M1 M8 GNG G4 GOG G2 mature[Golgi] [Golgi] → KLMA 40528 folding [cytoplasm] | several | - | - | -
KLMA_40537_Post_translation_PSTA_sec_BIP_NEFS_complex | 8 ATP [cytoplasm] + 8 H2O [cytoplasm] + KLMA 40537 translocate 3 [cytoplasm] → 8 H+ [cytoplasm] + 8 ADP [cytoplasm] + 8 phosphate [cytoplasm] + KLMA_40537 [endoplasmic reticulum] | several | - | - | -
KLMA_40537_Survaliancecplx formation of misfoled protein_Yos9p_Hrd1p_Hrd3p | 8 Ubiquitin for Transfer [cytoplasm] + KLMA_40537_misf_G5 [endoplasmic reticulum] → 8 Ubiquitin [cytoplasm] + KLMA 40537 misf G6 [cytoplasm] | several | - | - | -
KLMA 40537 mature GLER COPI formation Arf1p Gea1p Gea2p Rer1p Erd2p Cop1p Sec26p Sec27p Sec21p Ret2p Sec28p Ret3p | 2 H2O [cytoplasm] + 2 GTP [cytoplasm] + KLMA 40537 mature[Golgi] [Golgi] → 2 H+ [cytoplasm] + 2 phosphate [cytoplasm] + 2 GDP [cytoplasm] + KLMA 40537 mature COPI G1 [cytoplasm] | several | - | - | -
KLMA 40537 mature GLER COPI uncoating and fission Rer1p Ret2p Cop1p Sec27p Sec21p Bet1p | KLMA 40537 mature COPI G1 [cytoplasm] → KLMA_40537_mature [endoplasmic reticulum] | several | - | - | -
KLMA_40539_Post_translation_PSTB_sec_Get1_Get2_complex | KLMA 40539 translocate 2 [cytoplasm] → KLMA_40539 [endoplasmic reticulum] | several | - | - | -
KLMA 40539 GPI G6 M9 ERADM sec Sbh1p Sss1p Ssh1p Cdc48p Ubx2p Ufd1p Npl4p complex | 8 Ubiquitin for Transfer [cytoplasm] + KLMA_40539_GPI_G6_M9_misf_G5 [endoplasmic reticulum] → 8 Ubiquitin [cytoplasm] + KLMA 40539 GPI G6 M9 misf G6 [cytoplasm] | several | - | - | -
KLMA 40539 GPI G6 M9 ERAD sec Dsk2p Rad23p Png1p Uba1p complex | KLMA 40539 GPI G6 M9 misf G6 [cytoplasm] → 4 N-acetyl-alpha-D-glucosamine 1-phosphate [cytoplasm] + 14 D-mannose [endoplasmic reticulum] + KLMA 40539 misfolding [cytoplasm] | several | - | - | -
KLMA 40539 GPI G6 M8 GNG G4 mature GLER COPI formation Arf1p Gea1p Gea2p Rer1p Erd2p Cop1p Sec26p Sec27p Sec21p Ret2p Sec28p Ret3p | 2 H2O [cytoplasm] + 2 GTP [cytoplasm] + KLMA 40539 GPI G6 M8 GNG G4 mature[Golgi] [Golgi] → 2 H+ [cytoplasm] + 2 phosphate [cytoplasm] + 2 GDP [cytoplasm] + KLMA 40539 GPI G6 M8 GNG G4 mature COPI G1 [cytoplasm] | several | - | - | -
KLMA 40539 GPI G6 M8 GNG G4 mature GLER COPI uncoating and fission Rer1p Ret2p Cop1p Sec27p Sec21p Bet1p | KLMA 40539 GPI G6 M8 GNG G4 mature COPI G1 [cytoplasm] → KLMA_40539_mature [endoplasmic reticulum] | several | - | - | -
KLMA_40539_GPI_G6_M8_GNG_G4_mature_GLER3_final demand | KLMA_40539_mature [endoplasmic reticulum] → KLMA_40539_folding [endoplasmic reticulum membrane] | several | - | - | -
r_0876_fwd_complex_formation | KLMA_40539_folding [endoplasmic reticulum membrane] → r 0876 fwd complex [cytoplasm] | several | - | - | -
r_0876_rvs_complex_formation | KLMA_40539_folding [endoplasmic reticulum membrane] → r 0876 rvs complex [cytoplasm] | several | - | - | -
r_0885_fwd_complex_formation | KLMA_40539_folding [endoplasmic reticulum membrane] → r 0885 fwd complex [cytoplasm] | several | - | - | -
r_0885_rvs_complex_formation | KLMA_40539_folding [endoplasmic reticulum membrane] → r 0885 rvs complex [cytoplasm] | several | - | - | -
KLMA_40569 Signal peptidase | H2O [cytoplasm] + KLMA 40569 translocate 3 [cytoplasm] → KLMA_40569 [endoplasmic reticulum] + KLMA_40569_sp [endoplasmic reticulum] | several | - | - | -
KLMA_40569_ERNG_NG_OSTC_complex ER N-glycosylation | 3 Glucose(3)Mannose(9)GlucoseNAc(2)-PP-dolichol [endoplasmic reticulum] + KLMA_40569 [endoplasmic reticulum] → 3 dolichyl phosphate[endoplasmic reticulum] + KLMA_40569_G3M9 [endoplasmic reticulum] | several | - | - | -
KLMA_40569_export sp to cytosol | KLMA_40569_sp [endoplasmic reticulum] → KLMA 40569 sp [cytoplasm] | several | - | - | -
KLMA_40569_M9_Survaliancecplx formation of misfoled protein_Yos9p_Hrd1p_Hrd3p | 8 Ubiquitin for Transfer [cytoplasm] + KLMA_40569_M9_misf_G5 [endoplasmic reticulum] → 8 Ubiquitin [cytoplasm] + KLMA 40569 M9 misf G6 [cytoplasm] | several | - | - | -
KLMA 40569 M9 ERAD sec Dsk2p Rad23p Png1p Uba1p complex | KLMA 40569 M9 misf G6 [cytoplasm] → 6 N-acetyl-alpha-D-glucosamine 1-phosphate [cytoplasm] + 21 D-mannose [endoplasmic reticulum] + KLMA 40569 misfolding [cytoplasm] | several | - | - | -
KLMA 40569 M8 GNG G4 mature LDSV Arf1p Sec3p Sec5p Sec6p Sec8p Sec10p Sec15p Exo70p Exo84p Sec4p Chc1p Clc1p | H2O [cytoplasm] + GTP [cytoplasm] + KLMA 40569 M8 GNG G4 mature[Golgi] [Golgi] → H+ [cytoplasm] + phosphate [cytoplasm] + GDP [cytoplasm] + KLMA_40569_folding [cell envelope] | several | - | - | -
r_1591_2_fwd_complex_formation | KLMA_40569_folding [cell envelope] → r 1591 2 fwd complex [cytoplasm] | several | - | - | -
r_1591_2_rvs_complex_formation | KLMA_40569_folding [cell envelope] → r 1591 2 rvs complex [cytoplasm] | several | - | - | -
KLMA_40573_Post_translation_PSTA_sec_BIP_NEFS_complex | 21 ATP [cytoplasm] + 21 H2O [cytoplasm] + KLMA 40573 translocate 3 [cytoplasm] → 21 H+ [cytoplasm] + 21 ADP [cytoplasm] + 21 phosphate [cytoplasm] + KLMA_40573 [endoplasmic reticulum] | several | - | - | -
KLMA_40573_ERADM_sec_Sbh1p_Sss1p_Ssh1p_Cdc48p_Ubx2p_Ufd1p_Npl4p_complex | 8 Ubiquitin for Transfer [cytoplasm] + KLMA_40573_misf_G5 [endoplasmic reticulum] → 8 Ubiquitin [cytoplasm] + KLMA 40573 misf G6 [cytoplasm] | several | - | - | -
KLMA 40573 mature GLER COPI formation Arf1p Gea1p Gea2p Rer1p Erd2p Cop1p Sec26p Sec27p Sec21p Ret2p Sec28p Ret3p | 2 H2O [cytoplasm] + 2 GTP [cytoplasm] + KLMA 40573 mature[Golgi] [Golgi] → 2 H+ [cytoplasm] + 2 phosphate [cytoplasm] + 2 GDP [cytoplasm] + KLMA 40573 mature COPI G1 [cytoplasm] | several | - | - | -
KLMA 40573 mature GLER COPI uncoating and fission Rer1p Ret2p Cop1p Sec27p Sec21p Bet1p | KLMA 40573 mature COPI G1 [cytoplasm] → KLMA_40573_mature [endoplasmic reticulum] | several | - | - | -
KLMA_40583 Signal peptidase | H2O [cytoplasm] + KLMA 40583 translocate 3 [cytoplasm] → KLMA_40583 [endoplasmic reticulum] + KLMA_40583_sp [endoplasmic reticulum] | several | - | - | -
KLMA_40583_ERNG_NG_OSTC_complex ER N-glycosylation | 6 Glucose(3)Mannose(9)GlucoseNAc(2)-PP-dolichol [endoplasmic reticulum] + KLMA_40583 [endoplasmic reticulum] → 6 dolichyl phosphate[endoplasmic reticulum] + KLMA_40583_G3M9 [endoplasmic reticulum] | several | - | - | -
KLMA_40583_export sp to cytosol | KLMA_40583_sp [endoplasmic reticulum] → KLMA 40583 sp [cytoplasm] | several | - | - | -
KLMA_40583_M9_Survaliancecplx formation of misfoled protein_Yos9p_Hrd1p_Hrd3p | 8 Ubiquitin for Transfer [cytoplasm] + KLMA_40583_M9_misf_G5 [endoplasmic reticulum] → 8 Ubiquitin [cytoplasm] + KLMA 40583 M9 misf G6 [cytoplasm] | several | - | - | -
KLMA 40583 M9 ERAD sec Dsk2p Rad23p Png1p Uba1p complex | KLMA 40583 M9 misf G6 [cytoplasm] → 12 N-acetyl-alpha-D-glucosamine 1-phosphate [cytoplasm] + 42 D-mannose [endoplasmic reticulum] + KLMA 40583 misfolding [cytoplasm] | several | - | - | -
KLMA 40583 M8 GNG G4 mature transportFromGolgiToOthercompartment | KLMA 40583 M8 GNG G4 mature[Golgi] [Golgi] → KLMA 40583 folding [mitochondrion] | several | - | - | -
r_0123_2_complex_formation | KLMA 40583 folding [mitochondrion] → r 0123 2 complex [cytoplasm] | several | - | - | -
Importing KLMA_40588 into n | KLMA 40588 peptide [cytoplasm] → KLMA 40588 peptide [nucleus] | several | - | - | -
export KLMA_40588 subunit from n | KLMA 40588 subunit [nucleus] → KLMA 40588 subunit [cytoplasm] | several | - | - | -
KLMA_40592 Signal peptidase | H2O [cytoplasm] + KLMA 40592 translocate 3 [cytoplasm] → KLMA_40592 [endoplasmic reticulum] + KLMA_40592_sp [endoplasmic reticulum] | several | - | - | -
KLMA_40592_ERNG_NG_OSTC_complex ER N-glycosylation | 2 Glucose(3)Mannose(9)GlucoseNAc(2)-PP-dolichol [endoplasmic reticulum] + KLMA_40592 [endoplasmic reticulum] → 2 dolichyl phosphate[endoplasmic reticulum] + KLMA_40592_G3M9 [endoplasmic reticulum] | several | - | - | -
KLMA_40592_export sp to cytosol | KLMA_40592_sp [endoplasmic reticulum] → KLMA 40592 sp [cytoplasm] | several | - | - | -
KLMA 40592 M9 ERADM sec Sbh1p Sss1p Ssh1p Cdc48p Ubx2p Ufd1p Npl4p complex | 8 Ubiquitin for Transfer [cytoplasm] + KLMA_40592_M9_misf_G5 [endoplasmic reticulum] → 8 Ubiquitin [cytoplasm] + KLMA 40592 M9 misf G6 [cytoplasm] | several | - | - | -
KLMA 40592 M9 ERAD sec Dsk2p Rad23p Png1p Uba1p complex | KLMA 40592 M9 misf G6 [cytoplasm] → 4 N-acetyl-alpha-D-glucosamine 1-phosphate [cytoplasm] + 14 D-mannose [endoplasmic reticulum] + KLMA 40592 misfolding [cytoplasm] | several | - | - | -
KLMA 40592 M8 GNG G4 mature GLER COPI formation Arf1p Gea1p Gea2p Rer1p Erd2p Cop1p Sec26p Sec27p Sec21p Ret2p Sec28p Ret3p | 2 H2O [cytoplasm] + 2 GTP [cytoplasm] + KLMA 40592 M8 GNG G4 mature[Golgi] [Golgi] → 2 H+ [cytoplasm] + 2 phosphate [cytoplasm] + 2 GDP [cytoplasm] + KLMA 40592 M8 GNG G4 mature COPI G1 [cytoplasm] | several | - | - | -
KLMA 40592 M8 GNG G4 mature GLER COPI uncoating and fission Rer1p Ret2p Cop1p Sec27p Sec21p Bet1p | KLMA 40592 M8 GNG G4 mature COPI G1 [cytoplasm] → KLMA_40592_mature [endoplasmic reticulum] | several | - | - | -
KLMA_40592_M8_GNG_G4_mature_GLER3_final demand | KLMA_40592_mature [endoplasmic reticulum] → KLMA_40592_folding [endoplasmic reticulum membrane] | several | - | - | -
r_1173_5_fwd_complex_formation | KLMA_40592_folding [endoplasmic reticulum membrane] → r 1173 5 fwd complex [cytoplasm] | several | - | - | -
r_1173_5_rvs_complex_formation | KLMA_40592_folding [endoplasmic reticulum membrane] → r 1173 5 rvs complex [cytoplasm] | several | - | - | -
Importing KLMA_40624 into m | KLMA 40624 peptide [cytoplasm] → KLMA 40624 peptide [mitochondrion] | several | - | - | -
export KLMA_40624 subunit from m | KLMA 40624 subunit [mitochondrion] → KLMA 40624 subunit [cytoplasm] | several | - | - | -
KLMA_40627 Signal peptidase | H2O [cytoplasm] + KLMA 40627 translocate 3 [cytoplasm] → KLMA_40627 [endoplasmic reticulum] + KLMA_40627_sp [endoplasmic reticulum] | several | - | - | -
KLMA_40627_ERNG_NG_OSTC_complex ER N-glycosylation | 3 Glucose(3)Mannose(9)GlucoseNAc(2)-PP-dolichol [endoplasmic reticulum] + KLMA_40627 [endoplasmic reticulum] → 3 dolichyl phosphate[endoplasmic reticulum] + KLMA_40627_G3M9 [endoplasmic reticulum] | several | - | - | -
KLMA_40627_export sp to cytosol | KLMA_40627_sp [endoplasmic reticulum] → KLMA 40627 sp [cytoplasm] | several | - | - | -
KLMA_40627_M9_Survaliancecplx formation of misfoled protein_Yos9p_Hrd1p_Hrd3p | 8 Ubiquitin for Transfer [cytoplasm] + KLMA_40627_M9_misf_G5 [endoplasmic reticulum] → 8 Ubiquitin [cytoplasm] + KLMA 40627 M9 misf G6 [cytoplasm] | several | - | - | -
KLMA 40627 M9 ERAD sec Dsk2p Rad23p Png1p Uba1p complex | KLMA 40627 M9 misf G6 [cytoplasm] → 6 N-acetyl-alpha-D-glucosamine 1-phosphate [cytoplasm] + 21 D-mannose [endoplasmic reticulum] + KLMA 40627 misfolding [cytoplasm] | several | - | - | -
KLMA 40627 M8 GNG G4 mature LDSV Arf1p Sec3p Sec5p Sec6p Sec8p Sec10p Sec15p Exo70p Exo84p Sec4p Chc1p Clc1p | H2O [cytoplasm] + GTP [cytoplasm] + KLMA 40627 M8 GNG G4 mature[Golgi] [Golgi] → H+ [cytoplasm] + phosphate [cytoplasm] + GDP [cytoplasm] + KLMA_40627_folding [cell envelope] | several | - | - | -
r_1414_5_fwd_complex_formation | KLMA_40627_folding [cell envelope] → r 1414 5 fwd complex [cytoplasm] | several | - | - | -
r_1414_5_rvs_complex_formation | KLMA_40627_folding [cell envelope] → r 1414 5 rvs complex [cytoplasm] | several | - | - | -
r_1415_7_fwd_complex_formation | KLMA_40627_folding [cell envelope] → r 1415 7 fwd complex [cytoplasm] | several | - | - | -
r_1415_7_rvs_complex_formation | KLMA_40627_folding [cell envelope] → r 1415 7 rvs complex [cytoplasm] | several | - | - | -
r_1435_7_fwd_complex_formation | KLMA_40627_folding [cell envelope] → r 1435 7 fwd complex [cytoplasm] | several | - | - | -
r_1435_7_rvs_complex_formation | KLMA_40627_folding [cell envelope] → r 1435 7 rvs complex [cytoplasm] | several | - | - | -
r_1436_7_fwd_complex_formation | KLMA_40627_folding [cell envelope] → r 1436 7 fwd complex [cytoplasm] | several | - | - | -
r_1436_7_rvs_complex_formation | KLMA_40627_folding [cell envelope] → r 1436 7 rvs complex [cytoplasm] | several | - | - | -
r_1441_7_fwd_complex_formation | KLMA_40627_folding [cell envelope] → r 1441 7 fwd complex [cytoplasm] | several | - | - | -
r_1441_7_rvs_complex_formation | KLMA_40627_folding [cell envelope] → r 1441 7 rvs complex [cytoplasm] | several | - | - | -
r_1447_5_fwd_complex_formation | KLMA_40627_folding [cell envelope] → r 1447 5 fwd complex [cytoplasm] | several | - | - | -
r_1447_5_rvs_complex_formation | KLMA_40627_folding [cell envelope] → r 1447 5 rvs complex [cytoplasm] | several | - | - | -
r_1459_7_fwd_complex_formation | KLMA_40627_folding [cell envelope] → r 1459 7 fwd complex [cytoplasm] | several | - | - | -
r_1459_7_rvs_complex_formation | KLMA_40627_folding [cell envelope] → r 1459 7 rvs complex [cytoplasm] | several | - | - | -
r_1460_8_fwd_complex_formation | KLMA_40627_folding [cell envelope] → r 1460 8 fwd complex [cytoplasm] | several | - | - | -
r_1460_8_rvs_complex_formation | KLMA_40627_folding [cell envelope] → r 1460 8 rvs complex [cytoplasm] | several | - | - | -
r_1471_7_fwd_complex_formation | KLMA_40627_folding [cell envelope] → r 1471 7 fwd complex [cytoplasm] | several | - | - | -
r_1471_7_rvs_complex_formation | KLMA_40627_folding [cell envelope] → r 1471 7 rvs complex [cytoplasm] | several | - | - | -
r_1472_7_fwd_complex_formation | KLMA_40627_folding [cell envelope] → r 1472 7 fwd complex [cytoplasm] | several | - | - | -
r_1472_7_rvs_complex_formation | KLMA_40627_folding [cell envelope] → r 1472 7 rvs complex [cytoplasm] | several | - | - | -
r_1479_7_fwd_complex_formation | KLMA_40627_folding [cell envelope] → r 1479 7 fwd complex [cytoplasm] | several | - | - | -
r_1479_7_rvs_complex_formation | KLMA_40627_folding [cell envelope] → r 1479 7 rvs complex [cytoplasm] | several | - | - | -
r_1489_7_complex_formation | KLMA_40627_folding [cell envelope] → r 1489 7 complex [cytoplasm] | several | - | - | -
r_1490_9_fwd_complex_formation | KLMA_40627_folding [cell envelope] → r 1490 9 fwd complex [cytoplasm] | several | - | - | -
r_1490_9_rvs_complex_formation | KLMA_40627_folding [cell envelope] → r 1490 9 rvs complex [cytoplasm] | several | - | - | -
r_1492_5_fwd_complex_formation | KLMA_40627_folding [cell envelope] → r 1492 5 fwd complex [cytoplasm] | several | - | - | -
r_1492_5_rvs_complex_formation | KLMA_40627_folding [cell envelope] → r 1492 5 rvs complex [cytoplasm] | several | - | - | -
r_1493_7_fwd_complex_formation | KLMA_40627_folding [cell envelope] → r 1493 7 fwd complex [cytoplasm] | several | - | - | -
r_1493_7_rvs_complex_formation | KLMA_40627_folding [cell envelope] → r 1493 7 rvs complex [cytoplasm] | several | - | - | -
r_1494_7_fwd_complex_formation | KLMA_40627_folding [cell envelope] → r 1494 7 fwd complex [cytoplasm] | several | - | - | -
r_1494_7_rvs_complex_formation | KLMA_40627_folding [cell envelope] → r 1494 7 rvs complex [cytoplasm] | several | - | - | -
r_1584_6_fwd_complex_formation | KLMA_40627_folding [cell envelope] → r 1584 6 fwd complex [cytoplasm] | several | - | - | -
r_1584_6_rvs_complex_formation | KLMA_40627_folding [cell envelope] → r 1584 6 rvs complex [cytoplasm] | several | - | - | -
r_1643_6_fwd_complex_formation | KLMA_40627_folding [cell envelope] → r 1643 6 fwd complex [cytoplasm] | several | - | - | -
r_1643_6_rvs_complex_formation | KLMA_40627_folding [cell envelope] → r 1643 6 rvs complex [cytoplasm] | several | - | - | -
r_1644_5_fwd_complex_formation | KLMA_40627_folding [cell envelope] → r 1644 5 fwd complex [cytoplasm] | several | - | - | -
r_1644_5_rvs_complex_formation | KLMA_40627_folding [cell envelope] → r 1644 5 rvs complex [cytoplasm] | several | - | - | -
r_1658_5_fwd_complex_formation | KLMA_40627_folding [cell envelope] → r 1658 5 fwd complex [cytoplasm] | several | - | - | -
r_1658_5_rvs_complex_formation | KLMA_40627_folding [cell envelope] → r 1658 5 rvs complex [cytoplasm] | several | - | - | -
r_1661_5_fwd_complex_formation | KLMA_40627_folding [cell envelope] → r 1661 5 fwd complex [cytoplasm] | several | - | - | -
r_1661_5_rvs_complex_formation | KLMA_40627_folding [cell envelope] → r 1661 5 rvs complex [cytoplasm] | several | - | - | -
r_1666_5_fwd_complex_formation | KLMA_40627_folding [cell envelope] → r 1666 5 fwd complex [cytoplasm] | several | - | - | -
r_1666_5_rvs_complex_formation | KLMA_40627_folding [cell envelope] → r 1666 5 rvs complex [cytoplasm] | several | - | - | -
KLMA_50001 Signal peptidase | H2O [cytoplasm] + KLMA 50001 translocate 3 [cytoplasm] → KLMA_50001 [endoplasmic reticulum] + KLMA_50001_sp [endoplasmic reticulum] | several | - | - | -
KLMA_50001_ERNG_NG_OSTC_complex ER N-glycosylation | 3 Glucose(3)Mannose(9)GlucoseNAc(2)-PP-dolichol [endoplasmic reticulum] + KLMA_50001 [endoplasmic reticulum] → 3 dolichyl phosphate[endoplasmic reticulum] + KLMA_50001_G3M9 [endoplasmic reticulum] | several | - | - | -
KLMA_50001_export sp to cytosol | KLMA_50001_sp [endoplasmic reticulum] → KLMA 50001 sp [cytoplasm] | several | - | - | -